One subsystem of Path2Models BMID000000140547, a genome-scale metabolic model of Prosthecochloris aestuarii (strain DSM 271 / SK 413): 3 reactions and 5 genes.
The model assigns no subsystems; reactions are grouped by the KEGG pathway of their KEGG reaction, so a group may be only a fragment of its pathway. Arrows are two-way because the pipeline did not curate directions.

reaction | equation | compartment | EC | gene rule | PMID
D-Ribulose-5-phosphate 3-epimerase | D-xylulose 5-phosphate(2-) ⇌ D-ribulose 5-phosphate(2-) | intracellular | 5.1.3.1 | Paes_0491 or MetaCyc_GHUT_508_MONOMER | -
UDP-glucose:NAD+ 6-oxidoreductase | H2O + UDP-D-glucose(2-) + 2 NAD(+) ⇌ 3 H(+) + 2 NADH(2-) + UDP-alpha-D-glucuronate(3-) | intracellular | 1.1.1.22 | Paes_1003 or MetaCyc_GHUT_1038_MONOMER | -
2,5-dioxopentanoate:NADP+ 5-oxidoreductase | H2O + NADP(+) + 2,5-dioxopentanoate ⇌ 2 H(+) + 2-oxoglutarate + NADPH | intracellular | 1.2.1.-, 1.2.1.26, 1.2.1.3 | Paes_1918 | -

Subsystem: Pentose and glucuronate interconversions